AGORA2 Escherichia coli NE037: Nitrogen metabolism
Organism: Escherichia coli NE037
7 reactions and 6 genes.

1. carbamate hydro-lyase, EC 4.2.1.104
   Cyanate + H2O → Carbamate  (cytosol)
   Genes: BE98_RS03725 or WP_000616247.1

2. carbamate hydro-lyase, EC 4.2.1.104
   Carbamate + 2 H+ ⇌ CO2 + Ammonium  (cytosol)
   Genes: BE98_RS03725 or WP_000616247.1

3. Cyanate C-N-lyase
   Cyanate + H+ + Bicarbonate ⇌ Carbamate + CO2  (cytosol)
   Genes: BE98_RS03725 or WP_000616247.1

4. NADH:hydroxylamine oxidoreductase
   H2O + NAD+ + Ammonium ⇌ 2 H+ + Hydroxylamine + NADH  (cytosol)
   Genes: BE98_RS06800 or WP_000458817.1

5. nitric oxide dioxygenase, EC 1.14.12.17
   NADH + 2 Nitric oxide + 2 O2 → H+ + NAD+ + 2 Nitrate  (cytosol)
   Genes: 1005484.3.3648_88.peg

6. nitric oxide dioxygenase, EC 1.14.12.17
   NADPH + 2 Nitric oxide + 2 O2 → H+ + NADP+ + 2 Nitrate  (cytosol)
   Genes: 1005484.3.3648_88.peg

7. Ureidoglycolate hydrolase, EC 3.5.3.19
   H2O + 2 H+ + (-)-Ureidoglycolate → CO2 + glyoxylate + 2 Ammonium  (cytosol)
   Genes: BE98_RS04630

Genes: BE98_RS03725, WP_000616247.1, BE98_RS06800, WP_000458817.1, 1005484.3.3648_88.peg, BE98_RS04630